One subsystem of GCF_016027455.1 (allons42/eBiota), a genome-scale metabolic model of an organism or community that the file does not name: 8 reactions and 4 genes.
The model file names no subsystems; reactions are grouped by the subsystem or pathway that their identifiers have in BiGG, VMH, KEGG or MetaCyc, so a group may be only a fragment of its pathway.

reaction | equation | compartment | EC | gene rule | PMID
Aldehyde dehydrogenase  propanal  NAD | H2O + NAD+ + Propanal → 2 H+ + NADH + Propionate (n-C3:0) | cytosol | - | WP_006024023.1 | -
Aldehyde dehydrogenase  aminoacetaldehyde  NAD | H2O + NAD+ + Aminoacetaldehyde → Glycine + H+ + NADH | cytosol | - | WP_006024023.1 | -
Aldehyde dehydrogenase  hexanal  NAD | H2O + NAD+ + Hexanal → 2 H+ + Hexanoate (n-C6:0) + NADH | cytosol | 1.2.1.3, 1.2.1.36, 1.2.1.48 | WP_006024023.1 | -
Galactarate dehydratase | D Galactarate → H2O + 5 Dehydro 4 deoxy D glucarate | cytosol | 4.2.1.42 | WP_015600196.1 | -
5 dehydro 4 deoxyglucarate aldolase | 5 Dehydro 4 deoxy D glucarate → Pyruvate + 2 Hydroxy 3 oxopropanoate | cytosol | 4.1.2.20 | - | -
2 hydroxy 3 oxopropionate reductase  NAD | (R)-Glycerate + NAD+ ⇌ H+ + NADH + 2 Hydroxy 3 oxopropanoate | cytosol | 1.1.1, 1.1.1.60 | - | -
Glucarate dehydratase | D-Glucarate → H2O + 5 Dehydro 4 deoxy D glucarate | cytosol | 4.2.1.40 | WP_045554812.1 | -
Inositol catabolic reactions  lumped | ATP + 2-Inosose → ADP + Dihydroxyacetone phosphate + 2 H+ + Malonate semialdehyde | cytosol | - | WP_006026465.1 | -

Genes: WP_006024023.1, WP_015600196.1, WP_045554812.1, WP_006026465.1

Subsystem: Carbohydrates and related molecules